378_genome (pavan-kumar-s/community_modelling): gamma-resorcylate degradation II
Organism: an organism or community that the file does not name
3 reactions and 1 gene.

1. 3-oxoadipate:NAD+ oxidoreductase (rxn02141_c0), EC 1.3.1.32
   H+ + NADH + Maleylacetate => NAD + 3-Oxoadipate  (cytosol)
   Genes: NODE_1_2214912_2216345
   KEGG R02988; MetaNetX MNXR107871

2. 3-oxoadipate:NADP+ oxidoreductase (rxn02142_c0), EC 1.3.1.32
   H+ + NADPH + Maleylacetate => NADP + 3-Oxoadipate  (cytosol)
   Genes: NODE_1_2214912_2216345
   KEGG R02989; MetaNetX MNXR107872

3. maleylacetate reductase (rxn16086_c0), EC 1.3.1.32
   H+ + NADH + 5-Methylmaleylacetate => NAD + 2-Methyl-3-oxoadipate  (cytosol)
   Genes: NODE_1_2214912_2216345